# De Novo Triacylglycerol Biosynthesis TG(16:0/18:1(9Z)/22:5(7Z,10Z,13Z,16Z,19Z)) (SMP0017850, PW018725)

Organism: Homo sapiens
Category: Metabolic

## Description
A triglyceride (TG, triacylglycerol, TAG, or triacylglyceride) is an ester derived from glycerol and three fatty acids. Triglycerides are the main constituents of body fat in humans and other animals, as well as vegetable fat. They are also present in the blood to enable the bidirectional transference of adipose fat and blood glucose from the liver, and are a major component of human skin oils. (Wikipedia) De novo biosynthesis of triglycerides is also known as the phosphatidic acid pathway, and it is mainly associated with the liver and adipose tissue. All membrane-localized enzymes are coloured dark green in the image. First, dihydroxyacetone phosphate (or glycerone phosphate) from glycolysis is used by the cytosolic enzyme glycerol-3-phosphate dehydrogenase [NAD(+)] to synthesize sn-glycerol 3-phosphate. Second, the mitochondrial outer membrane enzyme glycerol-3-phosphate acyltransferase esterifies an acyl-group to the sn-1 position of sn-glycerol 3-phosphate to form 1-acyl-sn-glycerol 3-phosphate (lysophosphatidic acid or LPA). The next three steps are localized to the endoplasmic reticulum membrane. The enzyme 1-acyl-sn-glycerol-3-phosphate acyltransferase converts LPA into phosphatidic acid (1,2-diacyl-sn-glycerol 3-phosphate) by esterifying an acyl-group to the sn-2 position of the glycerol backbone. Next, magnesium-dependent phosphatidate phosphatase catalyzes the conversion of phosphatidic acid into diacylglycerol. Last, the enzyme diacylglycerol O-acyltransferase synthesizes triacylglycerol from diacylglycerol and a fatty acyl-CoA.

## Reactions and transport
1. NADH + Dihydroxyacetone phosphate + Hydrogen Ion => NAD + Glycerol 3-phosphate; catalysed by Glycerol-3-phosphate dehydrogenase [NAD(+)], cytoplasmic (GPD1)
2. Palmityl-CoA + Glycerol 3-phosphate => Coenzyme A + LPA(16:0/0:0); catalysed by Glycerol-3-phosphate acyltransferase 1, mitochondrial (GPAM)
3. Oleoyl-CoA + LPA(16:0/0:0) => Coenzyme A + PA(16:0/18:1(9Z)); catalysed by 1-acyl-sn-glycerol-3-phosphate acyltransferase alpha (AGPAT1)
4. PA(16:0/18:1(9Z)) + Water => DG(16:0/18:1(9Z)/0:0) + Phosphate; catalysed by Phosphatidate phosphatase LPIN1 (LPIN1)
5. Clupanodonoyl-CoA + DG(16:0/18:1(9Z)/0:0) => Coenzyme A + TG(16:0/18:1(9Z)/22:5(7Z,10Z,13Z,16Z,19Z)); catalysed by Diacylglycerol O-acyltransferase 1 (DGAT1)

## Linked pathways
Glycolysis via Dihydroxyacetone phosphate

## Proteins
1-acyl-sn-glycerol-3-phosphate acyltransferase alpha (AGPAT1, Q99943); Diacylglycerol O-acyltransferase 1 (DGAT1, O75907); Glycerol-3-phosphate acyltransferase 1, mitochondrial (GPAM, Q9HCL2); Glycerol-3-phosphate dehydrogenase [NAD(+)], cytoplasmic (GPD1, P21695); Phosphatidate phosphatase LPIN1 (LPIN1, Q14693)

## Metabolites
Clupanodonoyl-CoA; Coenzyme A; DG(16:0/18:1(9Z)/0:0); Dihydroxyacetone phosphate; Glycerol 3-phosphate; Hydrogen Ion; LPA(16:0/0:0); NAD; NADH; Oleoyl-CoA; PA(16:0/18:1(9Z)); Palmityl-CoA; Phosphate; TG(16:0/18:1(9Z)/22:5(7Z,10Z,13Z,16Z,19Z)); Water

## References
PMID 18238778, PMID 21873652, PMID 16214399, PMID 8944226, PMID 24549054, PMID 7772607, PMID 14702039, PMID 17974005